Cardiolipin Biosynthesis CL(18:2(9Z,12Z)/16:0/16:1(9Z)/22:5(4Z,7Z,10Z,13Z,16Z)) (SMP0216863)

Organism: Homo sapiens
Category: Metabolite Pathway / Metabolic

Summary
Cardiolipin (CL) is an important component of the inner mitochondrial membrane where it constitutes about 20% of the total lipid composition. It is essential for the optimal function of numerous enzymes that are involved in mitochondrial energy metabolism (Wikipedia). Cardiolipin biosynthesis occurs mainly in the mitochondria, but there also exists an alternative synthesis route for CDP-diacylglycerol that takes place in the endoplasmic reticulum. This second route may supplement this pathway. All membrane-localized enzymes are coloured dark green in the image. First, dihydroxyacetone phosphate (or glycerone phosphate) from glycolysis is used by the cytosolic enzyme glycerol-3-phosphate dehydrogenase [NAD(+)] to synthesize sn-glycerol 3-phosphate. Second, the mitochondrial outer membrane enzyme glycerol-3-phosphate acyltransferase esterifies an acyl-group to the sn-1 position of sn-glycerol 3-phosphate to form 1-acyl-sn-glycerol 3-phosphate (lysophosphatidic acid or LPA). Third, the enzyme 1-acyl-sn-glycerol-3-phosphate acyltransferase converts LPA into phosphatidic acid (PA or 1,2-diacyl-sn-glycerol 3-phosphate) by esterifying an acyl-group to the sn-2 position of the glycerol backbone. PA is then transferred to the inner mitochondrial membrane to continue cardiolipin synthesis. Fourth, magnesium-dependent phosphatidate cytidylyltransferase catalyzes the conversion of PA into CDP-diacylglycerol. Fifth, CDP-diacylglycerol--glycerol-3-phosphate 3-phosphatidyltransferase synthesizes phosphatidylglycerophosphate (PGP). Sixth, phosphatidylglycerophosphatase and protein-tyrosine phosphatase dephosphorylates PGP to form phosphatidylglycerol (PG). Last, cardiolipin synthase catalyzes the synthesis of cardiolipin by transferring a phosphatidyl group from a second CDP-diacylglycerol to PG. It requires a divalent metal cation cofactor.

References
PMID 16678169, PMID 21173190, PMID 22409430, PMID 18238778, PMID 24549054, PMID 7772607, PMID 14702039, PMID 17974005